Cardiolipin Biosynthesis CL(12:0/18:1(11Z)/20:1(13Z)/20:1(13Z)) (PW007991)

Organism: Saccharomyces cerevisiae S288C
Source: YMDB

Reactions of these enzymes among the pathway's metabolites:
1. PA(12:0/18:1(11Z)) + Hydrogen Ion + Cytidine triphosphate => Pyrophosphate + CDP-DG(12:0/18:1(11Z)); enzyme: Phosphatidate cytidylyltransferase (CDS1), Phosphatidate cytidylyltransferase, mitochondrial (TAM41)
2. CDP-DG(12:0/18:1(11Z)) + Glycerol 3-phosphate => PGP(12:0/18:1(11Z)) + Hydrogen Ion + Cytidine monophosphate; enzyme: CDP-diacylglycerol--glycerol-3-phosphate 3-phosphatidyltransferase (PGS1)
3. PGP(12:0/18:1(11Z)) + Water => Phosphate + PG(12:0/18:1(11Z)); enzyme: Phosphatidylglycerophosphatase GEP4, mitochondrial (GEP4)
4. PG(12:0/18:1(11Z)) + CDP-DG(20:1(13Z)/20:1(13Z)) => Cytidine monophosphate + Hydrogen Ion + CL(12:0/18:1(11Z)/20:1(13Z)/20:1(13Z)); enzyme: Cardiolipin synthase (CRD1)
5. CL(12:0/18:1(11Z)/20:1(13Z)/20:1(13Z)) => 1-MLCL(0:0/16:0/16:0/16:0); enzyme: Cld1p (N1P9W4)
6. 2-MLCL(16:0/16:0/16:0/0:0) => CL(12:0/18:1(11Z)/20:1(13Z)/20:1(13Z)); enzyme: Taz1p (N1NWI7)

Proteins:
Probable 1-acyl-sn-glycerol-3-phosphate acyltransferase (SLC1, YDL052C, P33333); Glycerol-3-phosphate O-acyltransferase 1 (GPT1, YBL011W, P32784); Glycerol-3-phosphate O-acyltransferase 2 (GPT2, YKR067W, P36148); Lysophospholipid acyltransferase (ALE1, YOR175C, Q08548); CDP-diacylglycerol--glycerol-3-phosphate 3-phosphatidyltransferase (PGS1, YCL004W, P25578); Phosphatidate cytidylyltransferase (CDS1, YBR029C, P38221); Cardiolipin synthase (CRD1, YDL142C, Q07560); Lipase 5 (TGL5, YOR081C, Q12043); Lipase 4 (TGL4, YKR089C, P36165); Phosphatidylglycerophosphatase GEP4, mitochondrial (GEP4, YHR100C, P38812); Taz1p (N1NWI7); Cld1p (N1P9W4); Mitochondrial distribution and morphology protein 35 (MDM35, YKL053C-A, O60200); Mitochondrial distribution and morphology protein 10 (MDM10, YAL010C, P18409); Maintenance of mitochondrial morphology protein 1 (MMM1, YLL006W, P41800); Mitochondrial distribution and morphology protein 34 (MDM34, YGL219C, P53083); Phosphatidate cytidylyltransferase, mitochondrial (TAM41, YGR046W, P53230); Protein UPS1, mitochondrial (UPS1, YLR193C, Q05776); Lysophosphatidic acid:oleoyl-CoA acyltransferase 1 (LOA1, YPR139C, Q06508); Mitochondrial distribution and morphology protein 12 (MDM12, YOL009C, Q92328)

Metabolites:
Coenzyme A; Glycerol 3-phosphate; Pyrophosphate; LPA(16:0/0:0); Cytidine triphosphate; Palmityl-CoA; Dihydroxyacetone phosphate; Cytidine monophosphate; NADPH; NADP; hexadec-2-enoyl-CoA; palmitoyl-CoA; hydron; water; phosphate; PA(16:0/16:1(9Z)); CL(12:0/18:1(11Z)/20:1(13Z)/20:1(13Z)); 1-MLCL(0:0/16:0/16:0/16:0); 2-MLCL(16:0/16:0/16:0/0:0); CDP-DG(12:0/18:1(11Z)); CDP-DG(20:1(13Z)/20:1(13Z)); PA(12:0/18:1(11Z)); PGP(12:0/18:1(11Z)); PG(12:0/18:1(11Z)); Glycerone phosphate